A KEGG organism pathway
Organism: Mycoplasmoides pneumoniae 309 (Prokaryotes > Bacteria > Mycoplasmatota > Mycoplasmoides)
Genes are placed on KEGG's reference pathway by orthology. The organism may not use every step.

[Reactions]
Enzyme N6-(dihydrolipoyl)lysine => Enzyme N6-(lipoyl)lysine. Enzyme N6-(dihydrolipoyl)lysine + NAD+ <=> Enzyme N6-(lipoyl)lysine + NADH + H+ (R07618, EC 1.8.1.4). Catalysed by dihydrolipoyl dehydrogenase: pdhD (MPNA3900).

The pathway described above: Valine, leucine and isoleucine degradation - Mycoplasmoides pneumoniae 309
KEGG pathway mpm00280
Class: Metabolism > Amino acid metabolism
